A KEGG organism pathway
Organism: Pseudomonas protegens Cab57 (Prokaryotes > Bacteria > other Gammaproteobacteria > Pseudomonas)
Derived from the reference map by orthology, which does not show that the pathway is active here.

Reaction sequence 1
1) L-Tyrosine <=> 3-(4-Hydroxyphenyl)pyruvate. L-Tyrosine + 2-Oxoglutarate <=> 3-(4-Hydroxyphenyl)pyruvate + L-Glutamate (R00734, EC 2.6.1.1, 2.6.1.57, 2.6.1.9). Catalysed by aspartate aminotransferase: PPC_2156; aspartate aminotransferase: PPC_1662; histidinol-phosphate aminotransferase: PPC_0965, hisC_2 (PPC_4421); aromatic-amino-acid transaminase: PPC_2068.
2) 3-(4-Hydroxyphenyl)pyruvate => Homogentisate. 3-(4-Hydroxyphenyl)pyruvate + Oxygen <=> Homogentisate + CO2 (R02521, EC 1.13.11.27). Catalysed by 4-hydroxyphenylpyruvate dioxygenase: PPC_3411.
3) Homogentisate => 4-Maleylacetoacetate. Homogentisate + Oxygen <=> 4-Maleylacetoacetate (R02519, EC 1.13.11.5). Catalysed by homogentisate 1,2-dioxygenase: PPC_1002.
4) 4-Maleylacetoacetate <=> 4-Fumarylacetoacetate (R03181, EC 5.2.1.2). Catalysed by maleylacetoacetate isomerase: maiA (PPC_1004).
5) 4-Fumarylacetoacetate => Acetoacetate + Fumarate. Acetoacetate + Fumarate <=> 4-Fumarylacetoacetate + H2O (R01364, EC 3.7.1.2). Catalysed by fumarylacetoacetase: PPC_1003.

Reaction sequence 2
1) 3,4-Dihydroxyphenylacetate <=> 2-Hydroxy-5-carboxymethylmuconate semialdehyde. 3,4-Dihydroxyphenylacetate + Oxygen <=> 2-Hydroxy-5-carboxymethylmuconate semialdehyde (R03303, EC 1.13.11.15). Catalysed by 3,4-dihydroxyphenylacetate 2,3-dioxygenase: hpaD (PPC_3397).
2) 2-Hydroxy-5-carboxymethylmuconate semialdehyde <=> 5-Carboxymethyl-2-hydroxymuconate. 2-Hydroxy-5-carboxymethylmuconate semialdehyde + NAD+ + H2O <=> 5-Carboxymethyl-2-hydroxymuconate + NADH + H+ (R04418, EC 1.2.1.60). Catalysed by 5-carboxymethyl-2-hydroxymuconic-semialdehyde dehydrogenase: PPC_3396.
3) 5-Carboxymethyl-2-hydroxymuconate <=> 5-Carboxy-2-oxohept-3-enedioate (R04379, EC 5.3.3.10). Catalysed by 5-carboxymethyl-2-hydroxymuconate isomerase: hpcD_1 (PPC_1539), hpcD_2 (PPC_3398).
4) 5-Carboxy-2-oxohept-3-enedioate => 2-Hydroxyhepta-2,4-dienedioate. 5-Carboxy-2-oxohept-3-enedioate <=> 2-Hydroxyhepta-2,4-dienedioate + CO2 (R04380, EC 4.1.1.68). Catalysed by 5-oxopent-3-ene-1,2,5-tricarboxylate decarboxylase / 2-hydroxyhepta-2,4-diene-1,7-dioate isomerase: hpaG_1 (PPC_3394), PPC_3395.
5) 2-Hydroxyhepta-2,4-dienedioate <=> 2-Oxohept-3-enedioate. 2-Oxohept-3-enedioate <=> 2-Hydroxyhepta-2,4-dienedioate (R04134, EC 5.3.3.-). Catalysed by 5-oxopent-3-ene-1,2,5-tricarboxylate decarboxylase / 2-hydroxyhepta-2,4-diene-1,7-dioate isomerase: hpaG_1, PPC_3395.

Further reactions
* 3,4-Dihydroxyphenylacetaldehyde => 3,4-Dihydroxyphenylacetate. 3,4-Dihydroxyphenylacetaldehyde + NAD+ + H2O <=> 3,4-Dihydroxyphenylacetate + NADH + H+ (R03300, EC 1.2.1.39). Catalysed by phenylacetaldehyde dehydrogenase: styD (PPC_3243), peaE (PPC_4231).
* Tyramine => 4-Hydroxyphenylacetaldehyde. Tyramine + H2O + Oxygen <=> 4-Hydroxyphenylacetaldehyde + Ammonia + Hydrogen peroxide (R02382, EC 1.4.3.4). Catalysed by monoamine oxidase: PPC_1438.
* 4-Hydroxyphenylacetaldehyde <=> 4-Hydroxyphenylacetate. 4-Hydroxyphenylacetaldehyde + NAD+ + H2O <=> 4-Hydroxyphenylacetate + NADH + H+ (R02695, EC 1.2.1.39). Catalysed by phenylacetaldehyde dehydrogenase: styD, peaE.
* 4-Hydroxyphenylacetate => 3,4-Dihydroxyphenylacetate. 4-Hydroxyphenylacetate + Oxygen + NADH + H+ <=> 3,4-Dihydroxyphenylacetate + NAD+ + H2O (R02698, EC 1.14.14.9). Catalysed by 4-hydroxyphenylacetate 3-monooxygenase: hpaB (PPC_3380); flavin reductase (NADH): hpaC (PPC_3381).
* 2-Hydroxyhepta-2,4-dienedioate => 2,4-Dihydroxyhept-2-enedioate. 2-Hydroxyhepta-2,4-dienedioate + H2O <=> 2,4-Dihydroxyhept-2-enedioate (R06897, EC 4.2.1.-). Catalysed by 2-oxo-hept-3-ene-1,7-dioate hydratase: hpaH (PPC_3400).
* 2,4-Dihydroxyhept-2-enedioate => Succinate semialdehyde. Succinate semialdehyde + Pyruvate <=> 2,4-Dihydroxyhept-2-enedioate (R01647, EC 4.1.2.52). Catalysed by 4-hydroxy-2-oxoheptanedioate aldolase: hpaI (PPC_3401).
* Succinate semialdehyde => Succinate. Succinate semialdehyde + NAD+ + H2O <=> Succinate + NADH + H+ (R00713, EC 1.2.1.16). Catalysed by succinate-semialdehyde dehydrogenase / glutarate-semialdehyde dehydrogenase: PPC_0193.
* Succinate semialdehyde => Succinate. Succinate semialdehyde + NADP+ + H2O <=> Succinate + NADPH + H+ (R00714, EC 1.2.1.16, 1.2.1.79). Catalysed by succinate-semialdehyde dehydrogenase / glutarate-semialdehyde dehydrogenase: PPC_0193.
* 2-Oxohept-3-enedioate => 2,4-Dihydroxyhept-2-enedioate. 2-Oxohept-3-enedioate + H2O <=> 2,4-Dihydroxyhept-2-enedioate (R04132, EC 4.2.1.-). Catalysed by 2-oxo-hept-3-ene-1,7-dioate hydratase: hpaH.
* Dopamine => 3,4-Dihydroxyphenylacetaldehyde. Dopamine + H2O + Oxygen <=> 3,4-Dihydroxyphenylacetaldehyde + Ammonia + Hydrogen peroxide (R04300, EC 1.4.3.4). Catalysed by monoamine oxidase: PPC_1438.
* 3-Methoxytyramine => 3-Methoxy-4-hydroxyphenylacetaldehyde. 3-Methoxytyramine + H2O + Oxygen <=> 3-Methoxy-4-hydroxyphenylacetaldehyde + Hydrogen peroxide + Ammonia (R04890, EC 1.4.3.4). Catalysed by monoamine oxidase: PPC_1438.
* L-Noradrenaline => 3,4-Dihydroxymandelaldehyde. L-Noradrenaline + H2O + Oxygen <=> 3,4-Dihydroxymandelaldehyde + Ammonia + Hydrogen peroxide (R02532, EC 1.4.3.4). Catalysed by monoamine oxidase: PPC_1438.
* L-Normetanephrine => 3-Methoxy-4-hydroxyphenylglycolaldehyde. L-Normetanephrine + H2O + Oxygen <=> 3-Methoxy-4-hydroxyphenylglycolaldehyde + Ammonia + Hydrogen peroxide (R04893, EC 1.4.3.4). Catalysed by monoamine oxidase: PPC_1438.
* L-Adrenaline => 3,4-Dihydroxymandelaldehyde. L-Adrenaline + H2O + Oxygen <=> 3,4-Dihydroxymandelaldehyde + Methylamine + Hydrogen peroxide (R02919, EC 1.4.3.4). Catalysed by monoamine oxidase: PPC_1438.
* L-Metanephrine => 3-Methoxy-4-hydroxyphenylglycolaldehyde. L-Metanephrine + H2O + Oxygen <=> 3-Methoxy-4-hydroxyphenylglycolaldehyde + Hydrogen peroxide + Methylamine (R04894, EC 1.4.3.4). Catalysed by monoamine oxidase: PPC_1438.
* 3-Hydroxyphenylacetate => 3,4-Dihydroxyphenylacetate. 3-Hydroxyphenylacetate + Oxygen + NADH + H+ <=> 3,4-Dihydroxyphenylacetate + NAD+ + H2O (R03299, EC 1.14.14.9). Catalysed by 4-hydroxyphenylacetate 3-monooxygenase: hpaB; flavin reductase (NADH): hpaC.
* 3,4-Dihydroxyphenylethyleneglycol <=> 3,4-Dihydroxymandelaldehyde. 3,4-Dihydroxyphenylethyleneglycol + NAD+ <=> 3,4-Dihydroxymandelaldehyde + NADH + H+ (R04880, EC 1.1.1.1). Catalysed by S-(hydroxymethyl)glutathione dehydrogenase / alcohol dehydrogenase: PPC_1239; alcohol dehydrogenase: PPC_1453.

The pathway described above: Tyrosine metabolism - Pseudomonas protegens Cab57
KEGG pathway ppro00350
Class: Metabolism > Amino acid metabolism

Modules complete in this genome
* Tyrosine degradation, tyrosine => homogentisate (M00044)
* Homoprotocatechuate degradation, homoprotocatechuate => 2-oxohept-3-enedioate (M00533)
